Nucleotide excision repair - Pseudomonas protegens CHA0
KEGG pathway pprc03420
Organism: Pseudomonas protegens CHA0 (Prokaryotes > Bacteria > other Gammaproteobacteria > Pseudomonas)
Genes are placed on KEGG's reference pathway by orthology. The organism may not use every step.
Class: Genetic Information Processing > Replication and repair

[Genes]
- mfd (PFLCHA0_c20090): transcription-repair-coupling factor Mfd [K03723; EC 5.6.2.4]
- uvrA1 (PFLCHA0_c37370): UvrABC system protein [K03701]
- uvrA2 (PFLCHA0_c55060): UvrABC system protein [K03701]
- uvrB (PFLCHA0_c20950): UvrABC system protein [K03702]
- uvrC (PFLCHA0_c36040): UvrABC system protein [K03703]
